Cardiolipin Biosynthesis CL(a-13:0/i-15:0/i-17:0/i-22:0)[rac] (SMP0396637)

Organism: Homo sapiens
Category: Metabolite Pathway / Metabolic

Description:
Cardiolipin (CL) is an important component of the inner mitochondrial membrane where it constitutes about 20% of the total lipid composition. It is essential for the optimal function of numerous enzymes that are involved in mitochondrial energy metabolism (Wikipedia). Cardiolipin biosynthesis occurs mainly in the mitochondria, but there also exists an alternative synthesis route for CDP-diacylglycerol that takes place in the endoplasmic reticulum. This second route may supplement this pathway. All membrane-localized enzymes are coloured dark green in the image. First, dihydroxyacetone phosphate (or glycerone phosphate) from glycolysis is used by the cytosolic enzyme glycerol-3-phosphate dehydrogenase [NAD(+)] to synthesize sn-glycerol 3-phosphate. Second, the mitochondrial outer membrane enzyme glycerol-3-phosphate acyltransferase esterifies an acyl-group to the sn-1 position of sn-glycerol 3-phosphate to form 1-acyl-sn-glycerol 3-phosphate (lysophosphatidic acid or LPA). Third, the enzyme 1-acyl-sn-glycerol-3-phosphate acyltransferase converts LPA into phosphatidic acid (PA or 1,2-diacyl-sn-glycerol 3-phosphate) by esterifying an acyl-group to the sn-2 position of the glycerol backbone. PA is then transferred to the inner mitochondrial membrane to continue cardiolipin synthesis. Fourth, magnesium-dependent phosphatidate cytidylyltransferase catalyzes the conversion of PA into CDP-diacylglycerol. Fifth, CDP-diacylglycerol--glycerol-3-phosphate 3-phosphatidyltransferase synthesizes phosphatidylglycerophosphate (PGP). Sixth, phosphatidylglycerophosphatase and protein-tyrosine phosphatase dephosphorylates PGP to form phosphatidylglycerol (PG). Last, cardiolipin synthase catalyzes the synthesis of cardiolipin by transferring a phosphatidyl group from a second CDP-diacylglycerol to PG. It requires a divalent metal cation cofactor.

Proteins:
Glycerol-3-phosphate dehydrogenase [NAD(+)], cytoplasmic (GPD1, P21695); 1-Acyl-sn-glycerol-3-phosphate acyltransferase epsilon (AGPAT5, Q9NUQ2); Phosphatidate cytidylyltransferase 2 (CDS2, O95674); CDP-diacylglycerol--glycerol-3-phosphate 3-phosphatidyltransferase, mitochondrial (PGS1, Q32NB8); Phosphatidylglycerophosphatase and protein-tyrosine phosphatase 1 (PTPMT1, Q8WUK0); Cardiolipin synthase (CRLS1, Q9UJA2); Glycerol-3-phosphate acyltransferase

Genes in the diagram:
GPAM

Metabolites:
Anteisotridecanoyl-CoA; CDP-DG(a-13:0/i-15:0); CDP-DG(i-17:0/i-22:0); Coenzyme A; Cytidine monophosphate; Cytidine triphosphate; Dihydroxyacetone phosphate; Glycerol 3-phosphate; Hydrogen Ion; Isopentadecanoyl-CoA; LysoPA(a-13:0/0:0); NAD; NADH; PA(a-13:0/i-15:0); PG(16:0/16:0); PGP(a-13:0/i-15:0); Phosphate; Pyrophosphate; Water

Reactions among these elements:
1. Dihydroxyacetone phosphate + NADH => Glycerol 3-phosphate + NAD; enzyme: Glycerol-3-phosphate dehydrogenase [NAD(+)], cytoplasmic (GPD1)
2. Anteisotridecanoyl-CoA + Glycerol 3-phosphate => Coenzyme A + LysoPA(a-13:0/0:0); enzyme: Glycerol-3-phosphate acyltransferase (GPAM)
3. LysoPA(a-13:0/0:0) + Isopentadecanoyl-CoA => PA(a-13:0/i-15:0) + Coenzyme A; enzyme: 1-Acyl-sn-glycerol-3-phosphate acyltransferase epsilon (AGPAT5)
4. Cytidine triphosphate + PA(a-13:0/i-15:0) => Pyrophosphate + CDP-DG(a-13:0/i-15:0); enzyme: Phosphatidate cytidylyltransferase 2 (CDS2)
5. CDP-DG(a-13:0/i-15:0) + Glycerol 3-phosphate => PGP(a-13:0/i-15:0) + Cytidine monophosphate; enzyme: CDP-diacylglycerol--glycerol-3-phosphate 3-phosphatidyltransferase, mitochondrial (PGS1)

References:
PMID 16678169, PMID 21173190, PMID 22409430, PMID 18238778, PMID 24549054, PMID 7772607, PMID 14702039, PMID 17974005